One subsystem of AGORA2 Salmonella enterica subsp enterica serovar Enteritidis str PT23, a genome-scale metabolic model of Salmonella enterica subsp enterica serovar Enteritidis str PT23, version 2.01: 30 reactions and 32 genes.

reaction | equation | compartment | EC | gene rule | PMID
3-deoxy-D-manno-octulosonic-acid 8-phosphate synthease, reversible | D-Arabinose 5-phosphate + H2O + Phosphoenolpyruvate <=> 3-Deoxy-D-manno-octulosonate 8-phosphate + phosphate | cytosol | 2.5.1.55 | SEE23_RS39830 | -
3-deoxy-manno-octulosonate-8-phosphatase | H2O + 3-Deoxy-D-manno-octulosonate 8-phosphate => 3-Deoxy-D-manno-2-octulosonate + phosphate | cytosol | 3.1.3.45 | WP_000030032.1 or SEE23_RS27885 | -
3-deoxy-manno-octulosonate cytidylyltransferase | CTP + 3-Deoxy-D-manno-2-octulosonate => CMP-3-deoxy-D-manno-octulosonate + Diphosphate | cytosol | 2.7.7.38 | (SEE23_RS43340 or WP_000011576.1) or (SEE23_RS37030 or WP_000922422.1) | -
3-deoxy-D-manno-octulosonic acid transferase | CMP-3-deoxy-D-manno-octulosonate + KDO-lipid IV(A) <=> CMP + H+ + KDO(2)-lipid IV(A) | cytosol | 2.4.99.13 | - | -
Endotoxin Synthesis (lauroyl transferase) | Dodecanoyl-ACP (n-C12:0ACP) + KDO(2)-lipid IV(A) => acyl carrier protein + KDO(2)-lipid IV(A) with laurate | cytosol | 2.3.1.- | SEE23_RS38560 or SEE23_RS46770 or WP_000163977.1 or SEE23_RS41230 | -
Endotoxin Synthesis (myristoyl transferase) | KDO(2)-lipid IV(A) with laurate + Myristoyl-ACP (n-C14:0ACP) => acyl carrier protein + KDO(2)-lipid (A) | cytosol | 2.3.1.- | WP_000448401.1 | -
heptosyltransferase I (LPS core synthesis) | ADP-L-glycero-D-manno-heptose + KDO(2)-lipid (A) => ADP + H+ + heptosyl-kdo2-lipidA | cytosol | 2.4.1.- | SEE23_RS27010 | -
heptosyltransferase II (LPS core synthesis) | ADP-L-glycero-D-manno-heptose + heptosyl-kdo2-lipidA => ADP + H+ + heptosyl-heptosyl-kdo2-lipidA | cytosol | 2.4.1.- | SEE23_RS27005 | -
LPS heptose kinase I (LPS core synthesis) | ATP + heptosyl-heptosyl-kdo2-lipidA => ADP + H+ + phospho-heptosyl-heptosyl-kdo2-lipidA | cytosol | 2.7.1.166 | SEE23_RS27055 | -
heptosyltransferase III (LPS core synthesis) | ADP-L-glycero-D-manno-heptose + phospho-heptosyl-heptosyl-kdo2-lipidA => ADP + H+ + heptosyl-phospho-heptosyl-heptosyl-kdo2-lipidA | cytosol | 2.4.1.- | SEE23_RS27065 | -
LPS heptose kinase II (LPS core synthesis) | ATP + heptosyl-phospho-heptosyl-heptosyl-kdo2-lipidA => ADP + H+ + phospho-heptosyl-phospho-heptosyl-heptosyl-kdo2-lipidA | cytosol | 2.7.1.167 | SEE23_RS27030 | -
3-deoxy-D-manno-octulosonic acid transferase III (LPS core biosynthesis) | CMP-3-deoxy-D-manno-octulosonate + phospho-heptosyl-phospho-heptosyl-heptosyl-kdo2-lipidA => CMP + H+ + kdo-phospho-heptosyl-phospho-heptosyl-heptosyl-kdo2-lipidA | cytosol | 2.4.99.12 | SEE23_RS27025 | -
rhamnosyltransferase I (LPS core biosynthesis) | dTDP-L-rhamnose + kdo-phospho-heptosyl-phospho-heptosyl-heptosyl-kdo2-lipidA => dTDP + H+ + inner core oligosaccharide lipid A (E coli) | cytosol | 2.4.1.- | - | -
glucosyltransferase I (LPS core synthesis) | inner core oligosaccharide lipid A (E coli) + UDPglucose => glucosyl-inner core oligosaccharide lipid A + H+ + UDP | cytosol | 2.4.1.- | SEE23_RS27060 | -
galactosyltransferase I (LPS core synthesis) | glucosyl-inner core oligosaccharide lipid A + UDPglucose => galactosyl-glucosyl-inner core oligosaccharide lipid A + H+ + UDP | cytosol | 2.4.1.- | SEE23_RS27045 | -
glucosyltransferase II (LPS core synthesis) | galactosyl-glucosyl-inner core oligosaccharide lipid A + UDPglucose => glucosyl-galactosyl-glucosyl-inner core oligosaccharide lipid A + H+ + UDP | cytosol | 2.4.1.- | - | -
glucosyltransferase III (LPS core synthesis) | glucosyl-galactosyl-glucosyl-inner core oligosaccharide lipid A + UDPglucose => glucosyl-glucosyl-galactosyl-glucosyl-inner core oligosaccharide lipid A + H+ + UDP | cytosol | 2.4.1.- | - | -
heptosyltransferase IV (LPS core synthesis) | ADP-L-glycero-D-manno-heptose + glucosyl-glucosyl-galactosyl-glucosyl-inner core oligosaccharide lipid A => ADP + core oligosaccharide lipid A + H+ | cytosol | 2.4.1.56 | SEE23_RS27020 | -
3-deoxy-D-manno-octulosonic acid transferase | CMP-3-deoxy-D-manno-octulosonate + 2,3,23-Tetrakis(beta-hydroxymyristoyl)-D-glucosaminyl-1,6-beta-D-glucosamine 1,4-bisphosphate => CMP + H+ + KDO-lipid IV(A) | cytosol | 2.4.99.12 | - | -
sedoheptulose 7-phosphate isomerase (reversible) | Sedoheptulose 7-phosphate <=> D-Glycero-D-manno-heptose 7-phosphate | cytosol | 5.3.1.- | - | -
D-glycero-D-manno-heptose 7-phosphate kinase | ATP + D-Glycero-D-manno-heptose 7-phosphate => ADP + D-Glycero-D-manno-heptose 1,7-bisphosphate + H+ | cytosol | 2.7.1.167, 2.7.7.70 | - | -
D-glycero-D-manno-heptose 1,7-bisphosphate phosphatase | D-Glycero-D-manno-heptose 1,7-bisphosphate + H2O => D-Glycero-D-manno-heptose 1-phosphate + phosphate | cytosol | 3.1.3.82, 3.1.3.83 | SEE23_RS37155 | -
D-glycero-D-manno-hepose 1-phosphate adenyltransferase | ATP + D-Glycero-D-manno-heptose 1-phosphate + H+ => ADP-D-glycero-D-manno-heptose + Diphosphate | cytosol | 2.7.1.167, 2.7.7.70 | - | -
ADP-D-glycero-D-manno-heptose epimerase | ADP-D-glycero-D-manno-heptose => ADP-L-glycero-D-manno-heptose | cytosol | 5.1.3.20 | SEE23_RS27000 | -
dTDP-4-dehydrorhamnose reductase, reversible | dTDP-4-dehydro-6-deoxy-L-mannose(2-) + H+ + NADPH <=> dTDP-L-rhamnose + NADP+ | cytosol | 1.1.1.133 | SEE23_RS33590 or SEE23_RS33590 | -
UDP-3-O-acetylglucosamine deacetylase | H2O + UDP-3-O-(3-hydroxytetradecanoyl)-N-acetylglucosamine => Acetate + UDP-3-O-(3-hydroxytetradecanoyl)-D-glucosamine | cytosol | 3.5.1.108 | SEE23_RS30510 or WP_000595487.1 | -
UDP-3-O-(3-hydroxymyristoyl)glucosamine acyltransferase | (R)-3-Hydroxytetradecanoyl-[acyl-carrier protein] + UDP-3-O-(3-hydroxytetradecanoyl)-D-glucosamine => acyl carrier protein + H+ + UDP-2,3-bis(3-hydroxytetradecanoyl)glucosamine | cytosol | 2.3.1.191 | SEE23_RS37050 | -
Lipid A disaccaride synthase | 2,3-Bis(3-hydroxytetradecanoyl)-beta-D-glucosaminyl 1-phosphate + UDP-2,3-bis(3-hydroxytetradecanoyl)glucosamine => H+ + Lipid A Disaccharide + UDP | cytosol | 2.4.1.182 | SEE23_RS37065 or WP_000741216.1 | -
Tetraacyldisaccharide 4kinase | ATP + Lipid A Disaccharide => ADP + H+ + 2,3,23-Tetrakis(beta-hydroxymyristoyl)-D-glucosaminyl-1,6-beta-D-glucosamine 1,4-bisphosphate | cytosol | 2.7.1.130 | WP_000561676.1 or SEE23_RS43325 | -
UDP-sugar hydrolase | H2O + UDP-2,3-bis(3-hydroxytetradecanoyl)glucosamine => 2 H+ + 2,3-Bis(3-hydroxytetradecanoyl)-beta-D-glucosaminyl 1-phosphate + UMP | cytosol | 3.6.1.45 | SEE23_RS25200 | -

Genes: SEE23_RS27000, SEE23_RS38560, SEE23_RS46770, WP_000163977.1, SEE23_RS41230, WP_000448401.1, SEE23_RS27045, SEE23_RS27060, SEE23_RS37155, SEE23_RS27055, SEE23_RS27030, SEE23_RS27010, SEE23_RS27005, SEE23_RS27065, SEE23_RS27020, SEE23_RS43340, WP_000011576.1, SEE23_RS37030, WP_000922422.1, WP_000030032.1, SEE23_RS27885, SEE23_RS39830, SEE23_RS37065, WP_000741216.1, SEE23_RS27025, SEE23_RS33590, WP_000561676.1, SEE23_RS43325, SEE23_RS37050, SEE23_RS30510, WP_000595487.1, SEE23_RS25200

Subsystem: Lipopolysaccharide biosynthesis